One subsystem of GCA_014131695.1 (dienerlab/2026_strain_course), a genome-scale metabolic model of an organism or community that the file does not name: 21 reactions and 21 genes.

1. L-Tyrosine:tRNA(Tyr) ligase (AMP-forming), EC 6.1.1.1
   ATP + L-Tyrosine + tRNA(Tyr) <-> PPi + H+ + AMP + L-Tyrosyl-tRNA(Tyr)  (cytosol)
   Genes: CP036346_1_1427

2. L-Alanine:tRNA(Ala) ligase (AMP-forming), EC 6.1.1.7
   ATP + L-Alanine + tRNA(Ala) <-> PPi + H+ + AMP + L-Alanyl-tRNA  (cytosol)
   Genes: CP036346_1_1348

3. L-Arginine:tRNA(Arg) ligase (AMP-forming), EC 6.1.1.19
   ATP + L-Arginine + tRNA(Arg) <-> PPi + H+ + AMP + L-Arginyl-tRNA  (cytosol)
   Genes: CP036346_1_467

4. L-Aspartate:tRNAAsn ligase (AMP-forming), EC 6.1.1.23
   ATP + L-Aspartate + tRNA(Asn) -> PPi + H+ + AMP + Asp-tRNA(Asn)  (cytosol)
   Genes: CP036346_1_1419

5. L-Asparagine:tRNA(Asn) ligase (AMP-forming), EC 6.1.1.22
   ATP + L-Asparagine + tRNA(Asn) <-> PPi + H+ + AMP + Asn-tRNA(Asn)  (cytosol)
   Genes: CP036346_1_1194

6. L-Cysteine:tRNA(Cys) ligase (AMP-forming), EC 6.1.1.16
   ATP + L-Cysteine + tRNA(Cys) <-> PPi + H+ + AMP + L-Cysteinyl-tRNA(Cys)  (cytosol)
   Genes: CP036346_1_2619

7. L-Glutamine:tRNA(Gln) ligase (AMP-forming), EC 6.1.1.18
   ATP + L-Glutamine + tRNA(Gln) <-> PPi + H+ + AMP + Gln-tRNA(Gln)  (cytosol)

8. Glycine:tRNA(Gly) ligase (AMP-forming), EC 6.1.1.14
   ATP + Glycine + tRNA(Gly) -> PPi + H+ + AMP + Glycyl-tRNA(Gly)  (cytosol)
   Genes: CP036346_1_2066

9. L-Histidine:tRNA(His) ligase (AMP-forming), EC 6.1.1.21
   ATP + L-Histidine + tRNA(His) <-> PPi + H+ + AMP + L-Histidyl-tRNA(His)  (cytosol)
   Genes: CP036346_1_1418

10. L-Isoleucine:tRNA(Ile) ligase (AMP-forming), EC 6.1.1.5
   ATP + L-Isoleucine + tRNA(Ile) -> PPi + H+ + AMP + L-Isoleucyl-tRNA(Ile)  (cytosol)
   Genes: CP036346_1_1866 or CP036346_1_1963

11. L-Leucine:tRNA(Leu) ligase (AMP-forming), EC 6.1.1.4
   ATP + L-Leucine + tRNA(Leu) <-> PPi + H+ + AMP + L-Leucyl-tRNA  (cytosol)
   Genes: CP036346_1_1313 or CP036346_1_1866

12. L-Methionine:tRNAMet ligase (AMP-forming), EC 6.1.1.10
   ATP + L-Methionine + tRNA(Met) <-> PPi + H+ + AMP + L-Methionyl-tRNA  (cytosol)
   Genes: CP036346_1_41

13. L-Phenylalanine:tRNA(Ala) ligase (AMP-forming), EC 6.1.1.20
   ATP + L-Phenylalanine + tRNA(Phe) <-> PPi + H+ + AMP + L-Phenylalanyl-tRNA(Phe)  (cytosol)
   Genes: CP036346_1_998 and CP036346_1_999

14. L-Proline:tRNA(Pro) ligase (AMP-forming), EC 6.1.1.15
   ATP + L-Proline + tRNA(Pro) <-> PPi + 2 H+ + AMP + L-Prolyl-tRNA(Pro)  (cytosol)
   Genes: CP036346_1_1235

15. L-Serine:tRNA(Ser) ligase (AMP-forming), EC 6.1.1.11
   ATP + L-Serine + tRNA(Ser) <-> PPi + 2 H+ + AMP + L-Seryl-tRNA(Ser)  (cytosol)
   Genes: CP036346_1_17

16. L-Threonine:tRNA(Thr) ligase (AMP-forming), EC 6.1.1.3
   ATP + L-Threonine + tRNA(Thr) <-> PPi + 2 H+ + AMP + L-Threonyl-tRNA(Thr)  (cytosol)
   Genes: CP036346_1_1205

17. L-Tryptophan -tRNA(Trp) ligase (AMP-forming), EC 6.1.1.2
   ATP + L-Tryptophan + tRNA(Trp) -> PPi + H+ + AMP + L-Tryptophanyl-tRNA(Trp)  (cytosol)
   Genes: CP036346_1_688

18. L-Valine:tRNAVal ligase (AMP-forming), EC 6.1.1.9
   ATP + L-Valine + tRNA(Val) <-> PPi + H+ + AMP + L-Valyl-tRNA(Val)  (cytosol)
   Genes: CP036346_1_1866 or CP036346_1_1963

19. L-Aspartate:tRNA(Asp) ligase (AMP-forming), EC 6.1.1.23
   ATP + L-Aspartate + tRNA(Asp) <-> PPi + H+ + AMP + L-Aspartyl-tRNA(Asp)  (cytosol)
   Genes: CP036346_1_1419

20. L-Glutamate:tRNA(Glu) ligase (AMP-forming), EC 6.1.1.17
   ATP + L-Glutamate + tRNA-Glu -> PPi + H+ + AMP + L-Glutamyl-tRNA-Glu  (cytosol)
   Genes: CP036346_1_1770 or CP036346_1_2599

21. Lysyl-tRNA synthetase, EC 6.1.1.6
   ATP + L-Lysine + tRNA(Lys) <-> PPi + H+ + AMP + L-Lysine-tRNA (Lys)  (cytosol)
   Genes: CP036346_1_2919

Genes: CP036346_1_1427, CP036346_1_1348, CP036346_1_467, CP036346_1_1419, CP036346_1_1194, CP036346_1_2619, CP036346_1_2066, CP036346_1_1418, CP036346_1_1866, CP036346_1_1963, CP036346_1_1313, CP036346_1_41, CP036346_1_998, CP036346_1_999, CP036346_1_1235, CP036346_1_17, CP036346_1_1205, CP036346_1_688, CP036346_1_1770, CP036346_1_2599, CP036346_1_2919

Subsystem: tRNA charging